AGORA2 Lachnospiraceae bacterium 3 1 57FAA CT1: Glutamate metabolism
Organism: Lachnospiraceae bacterium 3 1 57FAA CT1
7 reactions and 13 genes.
Reactions are grouped by the subsystem they have in other AGORA2 strains.

- 4-Aminobutanoate + 2-Oxoglutarate ⇌ L-glutamate + Succinic semialdehyde in the cytoplasm. 4-aminobutyrate transaminase (EC 2.6.1.19), encoded by HMPREF0994_RS17710.
- ATP + L-glutamate + Ammonium → ADP + L-glutamine + proton + hydrogenphosphate in the cytoplasm. Glutamine Synthetase (EC 6.3.1.2), encoded by HMPREF0994_RS14990 or HMPREF0994_RS12445 or HMPREF0994_RS27305.
- L-glutamine + Water → L-glutamate + Ammonium in the cytoplasm. glutaminase (EC 1.4.1.13, 1.4.7.1, 3.5.1.2, 3.5.1.38, 4.3.3.6, 6.3.4.2, 6.3.5.2, 6.3.5.4, 6.3.5.5), encoded by HMPREF0994_RS12465.
- L-glutamate + Water + Nicotinamide adenine dinucleotide phosphate ⇌ 2-Oxoglutarate + proton + Nicotinamide adenine dinucleotide phosphate - reduced + Ammonium in the cytoplasm. glutamate dehydrogenase (NADP) (EC 1.4.1.4), encoded by HMPREF0994_RS04400.
- 2-Oxoglutarate + D-alanine ⇌ D-Glutamate + Pyruvate in the cytoplasm. D-alanine transaminase (EC 2.6.1.21), encoded by HMPREF0994_RS13410.
- D-Glutamate ⇌ L-glutamate in the cytoplasm. glutamate racemase (EC 5.1.1.3), encoded by HMPREF0994_RS12355 or HMPREF0994_RS21555.
- 2 L-glutamate + Nicotinamide adenine dinucleotide phosphate ⇌ 2-Oxoglutarate + L-glutamine + proton + Nicotinamide adenine dinucleotide phosphate - reduced in the cytoplasm. L-Glutamate:NADP+ oxidoreductase (transaminating) (EC 1.4.1.13), encoded by (HMPREF0994_RS00940 or HMPREF0994_RS11240 or HMPREF0994_RS10655) and HMPREF0994_RS11235.